Cardiolipin Biosynthesis CL(20:5(5Z,8Z,11Z,14Z,17Z)/16:0/20:2(11Z,14Z)/20:2(11Z,14Z)) (SMP0233737)

Organism: Homo sapiens
Category: Metabolite Pathway / Metabolic

Description
Cardiolipin (CL) is an important component of the inner mitochondrial membrane where it constitutes about 20% of the total lipid composition. It is essential for the optimal function of numerous enzymes that are involved in mitochondrial energy metabolism (Wikipedia). Cardiolipin biosynthesis occurs mainly in the mitochondria, but there also exists an alternative synthesis route for CDP-diacylglycerol that takes place in the endoplasmic reticulum. This second route may supplement this pathway. All membrane-localized enzymes are coloured dark green in the image. First, dihydroxyacetone phosphate (or glycerone phosphate) from glycolysis is used by the cytosolic enzyme glycerol-3-phosphate dehydrogenase [NAD(+)] to synthesize sn-glycerol 3-phosphate. Second, the mitochondrial outer membrane enzyme glycerol-3-phosphate acyltransferase esterifies an acyl-group to the sn-1 position of sn-glycerol 3-phosphate to form 1-acyl-sn-glycerol 3-phosphate (lysophosphatidic acid or LPA). Third, the enzyme 1-acyl-sn-glycerol-3-phosphate acyltransferase converts LPA into phosphatidic acid (PA or 1,2-diacyl-sn-glycerol 3-phosphate) by esterifying an acyl-group to the sn-2 position of the glycerol backbone. PA is then transferred to the inner mitochondrial membrane to continue cardiolipin synthesis. Fourth, magnesium-dependent phosphatidate cytidylyltransferase catalyzes the conversion of PA into CDP-diacylglycerol. Fifth, CDP-diacylglycerol--glycerol-3-phosphate 3-phosphatidyltransferase synthesizes phosphatidylglycerophosphate (PGP). Sixth, phosphatidylglycerophosphatase and protein-tyrosine phosphatase dephosphorylates PGP to form phosphatidylglycerol (PG). Last, cardiolipin synthase catalyzes the synthesis of cardiolipin by transferring a phosphatidyl group from a second CDP-diacylglycerol to PG. It requires a divalent metal cation cofactor.

Proteins
Glycerol-3-phosphate dehydrogenase [NAD(+)], cytoplasmic (GPD1, P21695); 1-Acyl-sn-glycerol-3-phosphate acyltransferase epsilon (AGPAT5, Q9NUQ2); Phosphatidate cytidylyltransferase 2 (CDS2, O95674); CDP-diacylglycerol--glycerol-3-phosphate 3-phosphatidyltransferase, mitochondrial (PGS1, Q32NB8); Phosphatidylglycerophosphatase and protein-tyrosine phosphatase 1 (PTPMT1, Q8WUK0); Cardiolipin synthase (CRLS1, Q9UJA2); Glycerol-3-phosphate acyltransferase

Genes in the diagram
GPAM

Metabolites
Coenzyme A; Cytidine monophosphate; Cytidine triphosphate; Dihydroxyacetone phosphate; Eicosapentaenoyl-CoA; Glycerol 3-phosphate; Hydrogen Ion; LysoPA(20:5(5Z,8Z,11Z,14Z,17Z)/0:0); NAD; NADH; PA(20:5(5Z,8Z,11Z,14Z,17Z)/16:0); PG(16:0/16:0); Phosphate; Pyrophosphate; Water

Reactions among these elements
1. Dihydroxyacetone phosphate + NADH => Glycerol 3-phosphate + NAD; catalysed by Glycerol-3-phosphate dehydrogenase [NAD(+)], cytoplasmic (GPD1)
2. Eicosapentaenoyl-CoA + Glycerol 3-phosphate => Coenzyme A + LysoPA(20:5(5Z,8Z,11Z,14Z,17Z)/0:0); catalysed by Glycerol-3-phosphate acyltransferase (GPAM)

References
PMID 16678169, PMID 21173190, PMID 22409430, PMID 16460752, PMID 24549054, PMID 7772607, PMID 14702039, PMID 17974005